Lactobacillus uvarum DSM 19971 (Tjmoutinho/Lactobacillus): Porphyrin and chlorophyll metabolism
Organism: Liquorilactobacillus uvarum DSM 19971
14 reactions and 2 genes.
The model file names no subsystems; reactions are grouped by the subsystem or pathway that their identifiers have in BiGG, VMH, KEGG or MetaCyc, so a group may be only a fragment of its pathway.

1. L-Glutamate:tRNA(Glu) ligase (AMP-forming), EC 6.1.1.17, 6.1.1.24
   ATP + L-Glutamate + tRNA-Glu -> PPi + AMP + H+ + L-Glutamyl-tRNA-Glu  (cytosol)
   Genes: 1423812_._3_._peg_._1074

2. protoheme ferro-lyase (protoporphyrin-forming), EC 4.99.1.1
   Protoporphyrin + Fe2+ <-> Heme + 2 H+  (cytosol)
   Genes: 1423812_._3_._peg_._90

3. ATP:cobinamide Cobeta-adenosyltransferase, EC 2.5.1.17
   ATP + H+ + Cobinamide -> Triphosphate + Adenosyl cobinamide  (cytosol)

4. Adenosyl cobinamide kinase, EC 2.7.1.156
   ATP + Adenosyl cobinamide -> ADP + H+ + Adenosyl cobinamide phosphate  (cytosol)

5. Adenosyl cobinamide phosphate guanyltransferase, EC 2.7.7.62
   GTP + Adenosyl cobinamide phosphate -> PPi + H+ + Adenosylcobinamide-GDP  (cytosol)

6. Adenosylcobalamin 5'-phosphate synthase, EC 2.7.8.26
   alpha-Ribazole + Adenosylcobinamide-GDP -> H+ + GMP + Calomide  (cytosol)

7. Nicotinate-nucleotide:dimethylbenzimidazole phospho-D-ribosyltransferase, EC 2.4.2.21
   Nicotinate ribonucleotide + Dimethylbenzimidazole -> H+ + Niacin + alpha-Ribazole 5'-phosphate  (cytosol)

8. alpha-ribazole 5-phosphate phosphatase, EC 3.1.3.73
   H2O + alpha-Ribazole 5'-phosphate -> Phosphate + alpha-Ribazole  (cytosol)

9. Protoporphyrinogen-IX:oxygen oxidoreductase, EC 1.3.3.4
   6 H2O + 2 Protoporphyrin -> 3 O2 + 2 ProtoporphyrinogenIX  (cytosol)

10. Coproporphyrinogen:oxygen oxidoreductase(decarboxylating), EC 1.3.3.3
   2 H2O + 2 CO2 + ProtoporphyrinogenIX -> O2 + 2 H+ + CoproporphyrinogenIII  (cytosol)

11. Uroporphyrinogen-III carboxy-lyase, EC 4.1.1.37
   4 CO2 + CoproporphyrinogenIII -> 4 H+ + UroporphyrinogenIII  (cytosol)

12. S-Adenosyl-L-methionine:uroporphyrin-III C-methyltransferase, EC 2.1.1.107
   2 S-Adenosyl-L-methionine + UroporphyrinogenIII -> 2 S-Adenosyl-homocysteine + H+ + Precorrin 2  (cytosol)

13. S-Adenosyl-L-methionine:uroporphyrin-III C-methyltransferase, EC 1.3.1.76
   NAD + Precorrin 2 -> NADH + 2 H+ + Sirohydrochlorin  (cytosol)

14. S-Adenosyl-L-methionine:uroporphyrin-III C-methyltransferase, EC 4.99.1.4
   Sirohydrochlorin + Fe2+ -> 2 H+ + Siroheme  (cytosol)

Genes: 1423812_._3_._peg_._1074, 1423812_._3_._peg_._90